2702.519 (emmamglass/bacterialvaginosis_interactions): Cysteine and methionine metabolism
Organism: Gardnerella vaginalis
15 reactions and 19 genes.
The model file names no subsystems; reactions are grouped by the subsystem or pathway that their identifiers have in BiGG, VMH, KEGG or MetaCyc, so a group may be only a fragment of its pathway.
Identifiers like gvh:HMPREF9231_1204 are KEGG genes, often of other species, which seem to stand in for this genome's matching genes.

- 5-Methylthioadenosine + H2O <=> 5-Methylthio-D-ribose + Adenine in the cytosol. 5'-methylthioadenosine nucleosidase (EC 3.2.2.16, 3.2.2.9), encoded by gvh:HMPREF9231_1204 or gvg:HMPREF0421_20379.
- H2O + S-Adenosyl-homocysteine <=> S-Ribosylhomocysteine + Adenine in the cytosol. S-Adenosyl-L-homocysteine homocysteinylribohydrolase (EC 3.2.2.9), encoded by gvh:HMPREF9231_1204 or gvg:HMPREF0421_20379.
- S-Ribosylhomocysteine => N-(3-Oxododecanoyl)homoserine lactone + Homocysteine in the cytosol. S-(5-deoxy-D-ribos-5-yl)-L-homocysteine homocysteine-lyase[(4S)-4,5-dihydroxypentan-2,3-dione-forming] (EC 4.4.1.21), encoded by gvg:HMPREF0421_20913.
- H2O + S-Adenosyl-homocysteine <=> Homocysteine + Adenosine in the cytosol. ADENOSYLHOMOCYSTEINASE-RXN (EC 3.3.1.1), encoded by gvh:HMPREF9231_1173.
- 5-Methyltetrahydrofolate + Homocysteine <=> L-Methionine + Tetrahydrofolate in the cytosol. 5-Methyltetrahydrofolate:L-homocysteine S-methyltransferase (EC 2.1.1.13), encoded by daa:AKL17_2636.
- L-Methionine + H2O + ATP => Phosphate + PPi + S-Adenosyl-L-methionine + H+ in the cytosol. Methionine Adenosyltransferase (EC 2.5.1.6), encoded by gvh:HMPREF9231_0802.
- S-Adenosyl-L-methionine + DNA cytosine <=> S-Adenosyl-homocysteine + DNA 5-methylcytosine + H+ in the cytosol. DNA (cytosine-5-)-methyltransferase (EC 2.1.1.37), encoded by echg:FY206_05140 or bka:AH68_09960 or rto:RTO_14860 or plh:VT85_23895.
- Homocysteine + 5-Methyltetrahydropteroyltri-L-glutamate => L-Methionine + Tetrahydropteroyltri-L-glutamate in the cytosol. 5-Methyltetrahydropteroyltriglutamate---Homocysteine S-Methyltransferase (EC 2.1.1.14), encoded by gvh:HMPREF9231_0819.
- Acetyl-CoA + L-Serine <=> CoA + O-Acetyl-L-serine in the cytosol. Serine Acetyltransferase (EC 2.3.1.30), encoded by gvh:HMPREF9231_0552 or mpl:Mpal_1220.
- H2S + O-Acetyl-L-serine => Acetate + L-Cysteine in the cytosol. Cysteine Synthase (EC 2.5.1.47, 2.5.1.65), encoded by gvg:HMPREF0421_21031 or pfla:Pflav_073950.
- Mercaptopyruvate + L-Glutamate <=> L-Cysteine + 2-Oxoglutarate in the cytosol. CGT (EC 2.6.1.1, 2.6.1.3), encoded by gvg:HMPREF0421_20325.
- L-Cysteate + 2-Oxoglutarate <=> 3-Sulfopyruvate + L-Glutamate in the cytosol. L-Cysteate:2-oxoglutarate aminotransferase (EC 2.6.1.1), encoded by gvg:HMPREF0421_20325.
- 3-Sulfinoalanine + 2-Oxoglutarate <=> 3-Sulfinopyruvate + L-Glutamate in the cytosol. 3-Sulfino-L-Alanine:2-Oxoglutarate Aminotransferase (EC 2.6.1.1), encoded by gvg:HMPREF0421_20325.
- 3-Mercaptolactate + NAD <=> NADH + H+ + Mercaptopyruvate in the cytosol. 3-Mercaptolactate:NAD+ oxidoreductase (EC 1.1.1.27), encoded by gva:HMPREF0424_0663 or gvg:HMPREF0421_20527.
- L-Serine <=> Dehydroalanine + H2O in the cytosol. L-Serine hydro-lyase (deaminating) (EC 4.3.1.17), encoded by gvg:HMPREF0421_20456.

Genes: gvg:HMPREF0421_20325, echg:FY206_05140, bka:AH68_09960, rto:RTO_14860, plh:VT85_23895, gvh:HMPREF9231_1204, gvg:HMPREF0421_20379, gvg:HMPREF0421_21031, pfla:Pflav_073950, gvh:HMPREF9231_0552, mpl:Mpal_1220, gvh:HMPREF9231_0802, gvh:HMPREF9231_1173, gva:HMPREF0424_0663, gvg:HMPREF0421_20527, daa:AKL17_2636, gvh:HMPREF9231_0819, gvg:HMPREF0421_20456, gvg:HMPREF0421_20913